One subsystem of 1321940.5 (emmamglass/PATHGENN), a genome-scale metabolic model of Helicobacter pylori UM066: 10 reactions and 7 genes.
The model file names no subsystems; reactions are grouped by the subsystem or pathway that their identifiers have in BiGG, VMH, KEGG or MetaCyc, so a group may be only a fragment of its pathway.
The model names genes by KEGG entries, such as hpyu:K751_04725. These are probably homologs, not this organism's own genes.

reaction | equation | compartment | EC | gene rule | PMID
CoA:apo-[acyl-carrier-protein] pantetheinephosphotransferase | apo-ACP + CoA ⇌ Adenosine 3-5-bisphosphate + ACP | cytosol | 2.7.8.-, 2.7.8.7 | hpyu:K751_04725 | -
2,3-Dihydroxy-3-Methylbutanoate:Nadp+ Oxidoreductase (Isomerizing) | ALCTT + NADPH + H+ ⇌ 2,3-Dihydroxy-isovalerate + NADP | cytosol | 1.1.1.86 | hpyu:K751_09255 | -
3-CH3-2-OXOBUTANOATE-OH-CH3-XFER-RXN | H2O + 3-Methyl-2-oxobutanoate + 5-10-Methylenetetrahydrofolate ⇌ 2-Dehydropantoate + Tetrahydrofolate | cytosol | 2.1.2.11 | hpyu:K751_05510 | -
ATP:pantothenate 4'-phosphotransferase | Pantetheine + ATP ⇌ Phosphopantetheine + ADP + H+ | cytosol | 2.7.1.33, 2.7.1.34 | hpyu:K751_05015 | -
Pantetheine-Phosphate Adenylyltransferase | Phosphopantetheine + ATP → PPi + Dephospho-CoA | cytosol | 2.7.7.3 | hpyu:K751_00400 | -
Dephospho-Coa Kinase | Dephospho-CoA + ATP → ADP + CoA + H+ | cytosol | 2.7.1.24 | hpyu:K751_04875 | -
ATP:pantothenate 4'-phosphotransferase | ATP + PAN ⇌ ADP + H+ + 4-phosphopantothenate | cytosol | 2.7.1.33 | hpyu:K751_05015 | -
(R)-4'-Phosphopantothenate:L-Cysteine Ligase | 4-phosphopantothenate + CTP + L-Cysteine → PPi + CMP + 2 H+ + (R)-4'-Phosphopantothenoyl-L-cysteine | cytosol | 6.3.2.5 | hpyu:K751_04925 | -
N-[(R)-4'-Phosphopantothenoyl]-L-cysteine carboxy-lyase | (R)-4'-Phosphopantothenoyl-L-cysteine + H+ → CO2 + Phosphopantetheine | cytosol | 4.1.1.36 | hpyu:K751_04925 | -
ATP:pantothenate 4'-phosphotransferase | N-Pantothenoylcysteine + ATP ⇌ ADP + H+ + (R)-4'-Phosphopantothenoyl-L-cysteine | cytosol | 2.7.1.33 | hpyu:K751_05015 | -

Genes: hpyu:K751_04725, hpyu:K751_09255, hpyu:K751_04875, hpyu:K751_00400, hpyu:K751_05510, hpyu:K751_04925, hpyu:K751_05015

Subsystem: Pantothenate and CoA biosynthesis